Biotin metabolism in Homo sapiens
Subsystem of recon3d_qflux_pre190612 (kemplab/FBA-pipeline), a genome-scale metabolic model of Homo sapiens. It holds 12 reactions and 2 genes.

1. Biotinidase (Biotin), Nuclear (BTND1n), EC 3.5.1.12
   Biocytin + H2O → L-Lysine + Biotin  (nucleus)
   Genes: BTD

2. Biotinidase (Biotin), Extracellular (BTNDe), EC 3.5.1.12
   H2O + Biocytin → L-Lysine + Biotin  (extracellular space)
   Genes: BTD
   Note: Also acts on biotin esters IT

3. Apocarboxylase Formation (APOCF), EC 2.6.19.4
   Apocarboxlase (No Lys Residue) + L-Lysine → H2O + H+ + Apoc-Lysine  (cytosol)
   Note: IT faked reaction to balance reaction in human biotin metabolism

4. Holocarboxylase Synthestase (Biotin Protein Ligase) (BTNPL), EC 3.5.1.12
   Apoc-Lysine + Biotinyl-5-Adenosine-5'-Monophosphate → H+ + AMP + Holocarboxylase (Biotin Covalent Bound To Lys Residue Of Apoc)  (cytosol)
   Genes: HLCS
   Note: IT for human biotin metabolism

5. Proteolysis of ApoC-Lys-Biotin (APOC_LYS_BTNP)
   H2O + Holocarboxylase (Biotin Covalent Bound To Lys Residue Of Apoc) → Apocarboxlase (No Lys Residue) + Biocytin  (cytosol)

6. Biotinidase (Biotin) (BTND1), EC 3.5.1.12
   H2O + Biocytin → L-Lysine + Biotin  (cytosol)
   Genes: BTD

7. Biotin-[Acetyl Coenzyme A-Carboxylase] Ligase (BACCL), EC 6.3.4.15
   H+ + ATP + Biotin → Diphosphate + Biotinyl-5-Adenosine-5'-Monophosphate  (cytosol)
   Genes: HLCS

8. Apocarboxylase Formation, Mitochondrial (APOCFm)
   Apocarboxlase (No Lys Residue) + L-Lysine → H2O + H+ + Apoc-Lysine  (mitochondrion)
   Note: IT faked reaction to balance reaction in human biotin metabolism

9. Holocarboxylase Synthestase (Biotin Protein Ligase), Mitochondrial (BTNPLm), EC 3.5.1.12
   Apoc-Lysine + Biotinyl-5-Adenosine-5'-Monophosphate → H+ + AMP + Holocarboxylase (Biotin Covalent Bound To Lys Residue Of Apoc)  (mitochondrion)
   Genes: HLCS
   Note: IT for human biotin metabolism

10. Proteolysis of ApoC-Lys-Biotin, Mitochondrial (APOC_LYS_BTNPm)
   H2O + Holocarboxylase (Biotin Covalent Bound To Lys Residue Of Apoc) → Apocarboxlase (No Lys Residue) + Biocytin  (mitochondrion)

11. Biotinidase (Biotin), Mitochondrial (BTNDm), EC 3.5.1.12
   H2O + Biocytin → L-Lysine + Biotin  (mitochondrion)
   Genes: BTD
   Note: Also acts on biotin esters IT

12. Biotin-[Acetyl Coenzyme A-Carboxylase] Ligase, Mitochondrial (BACCLm), EC 6.3.4.15
   H+ + ATP + Biotin → Diphosphate + Biotinyl-5-Adenosine-5'-Monophosphate  (mitochondrion)
   Genes: HLCS